One subsystem of 84521.0 (lanl/friendlyNets), a genome-scale metabolic model of Dolosicoccus paucivorans: 13 reactions and 8 genes.
The model file names no subsystems; reactions are grouped by the subsystem or pathway that their identifiers have in BiGG, VMH, KEGG or MetaCyc, so a group may be only a fragment of its pathway.

1. L-aspartate-4-semialdehyde hydro-lyase [adding pyruvate and cyclizing; (2S,4S)-4-hydroxy-2,3,4,5-tetrahydrodipicolinate-forming], EC 4.3.3.7
   Pyruvate + L-Aspartate4-semialdehyde <-> (2S,4S)-4-Hydroxy-2,3,4,5-tetrahydrodipicolinate + H2O + H+  (cytosol)
   Genes: WP_102227987.1

2. 2,3,4,5-tetrahydrodipicolinate:NADP+ 4-oxidoreductase
   H2O + NADP + tetrahydrodipicolinate <-> NADPH + H+ + (2S,4S)-4-Hydroxy-2,3,4,5-tetrahydrodipicolinate  (cytosol)
   Genes: WP_219721658.1

3. 2,3,4,5-tetrahydrodipicolinate:NAD+ 4-oxidoreductase, EC 1.17.1.8
   H2O + NAD + tetrahydrodipicolinate <-> NADH + H+ + (2S,4S)-4-Hydroxy-2,3,4,5-tetrahydrodipicolinate  (cytosol)
   Genes: WP_219721658.1

4. N6-Acetyl-LL-2,6-diaminoheptanedioate amidohydrolase, EC 3.5.1.47
   N-acetyl-LL-2,6-diaminopimelate + H2O <-> LL-2,6-Diaminopimelate + Acetate  (cytosol)
   Genes: WP_102227747.1 or WP_092084068.1

5. LL-2,6-Diaminoheptanedioate 2-epimerase, EC 5.1.1.7
   LL-2,6-Diaminopimelate -> meso-2,6-Diaminopimelate  (cytosol)

6. UDP-N-acetylmuramoyl-L-alanyl-D-glutamate:(L)-meso-2,6-diaminoheptanedioate gamma-ligase (ADP-forming), EC 6.3.2.13
   meso-2,6-Diaminopimelate + UDP-N-acetylmuramoyl-L-alanyl-D-glutamate + ATP -> ADP + Phosphate + H+ + UDP-N-acetylmuramoyl-L-alanyl-D-gamma-glutamyl-meso-2-6-diaminopimelate  (cytosol)
   Genes: WP_234970803.1

7. UDP-N-acetylmuramoyl-L-alanyl-D-glutamyl-meso-2,6-diaminoheptanedioate:D-alanyl-D-alanine ligase(ADP-forming), EC 6.3.2.10, 6.3.2.15
   ATP + Ala-Ala + UDP-N-acetylmuramoyl-L-alanyl-D-gamma-glutamyl-meso-2-6-diaminopimelate -> ADP + Phosphate + H+ + UDP-N-acetylmuramoyl-L-alanyl-D-glutamyl-6-carboxy-L-lysyl-D-alanyl- D-alanine  (cytosol)
   Genes: WP_102227890.1

8. meso-2,6-diaminoheptanedioate:NADP+ oxidoreductase (deaminating), EC 1.4.1.16
   H2O + NADP + meso-2,6-Diaminopimelate <-> L-2-Amino-6-oxopimelate + NADPH + NH3 + H+  (cytosol)
   Genes: WP_092086767.1

9. rxn03012, EC 3.5.99.-
   L-2-Amino-6-oxopimelate -> H2O + H+ + tetrahydrodipicolinate  (cytosol)

10. 2,3,4,5-Tetrahydrodipicolinate:NADP+ oxidoreductase, EC 1.3.1.26
   tetrahydrodipicolinate + NADP <-> NADPH + H+ + Dihydrodipicolinate  (cytosol)
   Genes: WP_219721658.1

11. Acetyl-CoA:L-2,3,4,5-tetrahydrodipicolinate N2-acetyltransferase, EC 2.3.1.89
   H2O + Acetyl-CoA + tetrahydrodipicolinate -> CoA + L-2-Acetamido-6-oxopimelate  (cytosol)

12. Acetyl-L,L-diaminopimelate aminotransferase, EC 2.6.1.-
   L-2-Acetamido-6-oxopimelate + L-Glutamate -> 2-Oxoglutarate + N-acetyl-LL-2,6-diaminopimelate  (cytosol)

13. meso-2,6-diaminoheptanedioate carboxy-lyase (L-lysine-forming), EC 4.1.1.20
   H+ + meso-2,6-Diaminopimelate -> L-Lysine + CO2  (cytosol)
   Genes: WP_102227985.1

Subsystem: Lysine biosynthesis